A KEGG organism pathway
Organism: Helicobacter pylori 51 (Prokaryotes > Bacteria > Campylobacterota > Helicobacter)
Genes are placed on KEGG's reference pathway by orthology. The organism may not use every step.

Reactions
* L-Leucine <=> 4-Methyl-2-oxopentanoate. L-Leucine + 2-Oxoglutarate <=> 4-Methyl-2-oxopentanoate + L-Glutamate (R01090, EC 2.6.1.42). Catalysed by branched-chain amino acid aminotransferase: ilvE (KHP_1319).
* Acetyl-CoA <=> Acetoacetyl-CoA. 2 Acetyl-CoA <=> CoA + Acetoacetyl-CoA (R00238, EC 2.3.1.9). Catalysed by acetyl-CoA C-acetyltransferase: fadA (KHP_0632).
* Acetoacetate <=> Acetoacetyl-CoA. Succinyl-CoA + Acetoacetate <=> Succinate + Acetoacetyl-CoA (R00410, EC 2.8.3.5). Catalysed by 3-oxoacid CoA-transferase subunit A: scoA (KHP_0631); 3-oxoacid CoA-transferase subunit B: scoB (KHP_0630).
* L-Valine <=> 3-Methyl-2-oxobutanoic acid. L-Valine + 2-Oxoglutarate <=> 3-Methyl-2-oxobutanoic acid + L-Glutamate (R01214, EC 2.6.1.42). Catalysed by branched-chain amino acid aminotransferase: ilvE.
* L-Isoleucine <=> (S)-3-Methyl-2-oxopentanoic acid. L-Isoleucine + 2-Oxoglutarate <=> (S)-3-Methyl-2-oxopentanoic acid + L-Glutamate (R02199, EC 2.6.1.42). Catalysed by branched-chain amino acid aminotransferase: ilvE.

Name of this pathway: Valine, leucine and isoleucine degradation - Helicobacter pylori 51
KEGG pathway hpd00280
Class: Metabolism > Amino acid metabolism
